beta-Alanine metabolism in Butyricimonas virosa DSM 23226
Subsystem of . (ModelSEED/MicrobiomeNotebooks), a genome-scale metabolic model of Butyricimonas virosa DSM 23226. It holds 3 reactions and 3 genes.
The model file names no subsystems; reactions are grouped by the subsystem or pathway that their identifiers have in BiGG, VMH, KEGG or MetaCyc, so a group may be only a fragment of its pathway.

reaction | equation | compartment | EC | gene rule | PMID
L-aspartate 1-carboxy-lyase (beta-alanine-forming) | L-Aspartate + H+ → CO2 + beta-Alanine | cytosol | 4.1.1.11, 4.1.1.15 | DKBBKL_05840 | -
3-aminopropanal:NAD+ oxidoreductase | NADH + 2 H+ + beta-Alanine ⇌ H2O + NAD + 3-Aminopropanal | cytosol | 1.2.1.-, 1.2.1.19, 1.2.1.3 | DKBBKL_14360 | -
(R)-Pantoate:beta-alanine ligase (AMP-forming) | ATP + beta-Alanine + Pantoate → PPi + AMP + 2 H+ + PAN | cytosol | 6.3.2.1 | DKBBKL_05835 | -

Genes: DKBBKL_05840, DKBBKL_14360, DKBBKL_05835